Lactobacillus bifermentans DSM 20003 (Tjmoutinho/Lactobacillus): Vitamin B6 metabolism
Organism: Loigolactobacillus bifermentans DSM 20003
7 reactions and 7 genes.
The model file names no subsystems; reactions are grouped by the subsystem or pathway that their identifiers have in BiGG, VMH, KEGG or MetaCyc, so a group may be only a fragment of its pathway.

1. D-erythrose 4-phosphate:NAD+ oxidoreductase, EC 1.2.1.72
   H2O + NAD + D-Erythrose4-phosphate → NADH + 2 H+ + 4-Phosphoerythronate  (cytosol)
   Genes: 1423726_._3_._peg_._1730 or 1423726_._3_._peg_._2487

2. ATP:pyridoxal 5'-phosphotransferase, EC 2.7.1.35
   ATP + Pyridoxal ⇌ ADP + Pyridoxal phosphate + H+  (cytosol)
   Genes: 1423726_._3_._peg_._2055 or (1423726_._3_._peg_._1988 or 1423726_._3_._peg_._2158)

3. O-Phospho-4-hydroxy-L-threonine phospho-lyase (adding water), EC 4.2.3.1
   H2O + 4-(Phosphonooxy)-threonine → Phosphate + 4-Hydroxy-L-threonine  (cytosol)
   Genes: 1423726_._3_._peg_._927

4. ATP:pyridoxine 5'-phosphotransferase, EC 2.7.1.-, 2.7.1.35
   ATP + Pyridoxol ⇌ ADP + H+ + Pyridoxine phosphate  (cytosol)
   Genes: 1423726_._3_._peg_._2055 or (1423726_._3_._peg_._1988 or 1423726_._3_._peg_._2158)

5. ATP:pyridoxal 5'-phosphotransferase, EC 2.7.1.35
   ATP + PM ⇌ ADP + H+ + Pyridoxamine phosphate  (cytosol)
   Genes: 1423726_._3_._peg_._2055 or (1423726_._3_._peg_._1988 or 1423726_._3_._peg_._2158)

6. O-Phospho-4-hydroxy-L-threonine:2-oxoglutarate aminotransferase, EC 2.6.1.52
   2-Oxoglutarate + 4-(Phosphonooxy)-threonine ⇌ L-Glutamate + 2-Oxo-3-hydroxy-4-phosphobutanoate  (cytosol)
   Genes: 1423726_._3_._peg_._1991

7. Pyridoxal 5-phosphate synthase
   L-Glutamine + Glyceraldehyde3-phosphate + D-Ribulose5-phosphate → 3 H2O + Phosphate + Pyridoxal phosphate + L-Glutamate + H+  (cytosol)

Genes: 1423726_._3_._peg_._1730, 1423726_._3_._peg_._2487, 1423726_._3_._peg_._2055, 1423726_._3_._peg_._1988, 1423726_._3_._peg_._2158, 1423726_._3_._peg_._927, 1423726_._3_._peg_._1991